Histidine metabolism in an organism or community that the file does not name
Subsystem of 868_or_mb1_mdr_rdr_dp_mb2_lib_bz_fix (JorgeAEP/JorgeEspejel_MasterThesis), a genome-scale metabolic model of an organism or community that the file does not name. It holds 16 reactions and 18 genes.
The model file names no subsystems; reactions are grouped by the subsystem or pathway that their identifiers have in BiGG, VMH, KEGG or MetaCyc, so a group may be only a fragment of its pathway.

- ATP + Alpha-D-Ribose 5-phosphate <-> AMP + H+ + 5-Phospho-alpha-D-ribose 1-diphosphate in the cytosol. Phosphoribosylpyrophosphate synthetase (EC 2.7.6.1), encoded by NCJNGA_01836 or NCJNGA_04858.
- ATP + 5-Phospho-alpha-D-ribose 1-diphosphate -> Diphosphate + 1-(5-Phosphoribosyl)-ATP in the cytosol. ATP phosphoribosyltransferase (EC 2.4.2.17), encoded by NCJNGA_04902 or (NCJNGA_02266 and NCJNGA_04902).
- H2O + 1-(5-Phosphoribosyl)-ATP -> H+ + Diphosphate + 1-(5-Phosphoribosyl)-AMP in the cytosol. Phosphoribosyl-ATP pyrophosphatase (EC 3.6.1.31), encoded by NCJNGA_04701 or NCJNGA_04702.
- H2O + 1-(5-Phosphoribosyl)-AMP -> 1-(5-Phosphoribosyl)-5-[(5-phosphoribosylamino)methylideneamino]imidazole-4-carboxamide in the cytosol. Phosphoribosyl-AMP cyclohydrolase (EC 3.5.4.19), encoded by NCJNGA_04702.
- 1-(5-Phosphoribosyl)-5-[(5-phosphoribosylamino)methylideneamino]imidazole-4-carboxamide <-> 5-[(5-phospho-1-deoxyribulos-1-ylamino)methylideneamino]-1-(5-phosphoribosyl)imidazole-4-carboxamide in the cytosol. 1-(5-phosphoribosyl)-5-[(5-phosphoribosylamino)methylideneamino)imidazole-4-carboxamide isomerase (EC 5.3.1.16), encoded by NCJNGA_04895.
- L-Glutamine + 5-[(5-phospho-1-deoxyribulos-1-ylamino)methylideneamino]-1-(5-phosphoribosyl)imidazole-4-carboxamide -> 5-Amino-1-(5-Phospho-D-ribosyl)imidazole-4-carboxamide + D-erythro-1-(Imidazol-4-yl)glycerol 3-phosphate + L-Glutamate + H+ in the cytosol. Imidazole-glycerol-3-phosphate synthase (EC 2.4.2.-, 4.1.3.-), encoded by NCJNGA_04894 or NCJNGA_04896 or (NCJNGA_04894 and NCJNGA_04896).
- D-erythro-1-(Imidazol-4-yl)glycerol 3-phosphate -> H2O + 3-(Imidazol-4-yl)-2-oxopropyl phosphate in the cytosol. Imidazoleglycerol-phosphate dehydratase (EC 4.2.1.19), encoded by NCJNGA_04897.
- L-Glutamate + 3-(Imidazol-4-yl)-2-oxopropyl phosphate -> 2-Oxoglutarate + L-Histidinol phosphate in the cytosol. Histidinol-phosphate transaminase (EC 2.6.1.9), encoded by NCJNGA_04898.
- H2O + L-Histidinol phosphate -> L-Histidinol + Phosphate in the cytosol. Histidinol-phosphatase (EC 3.1.3.15), encoded by NCJNGA_05130.
- H2O + L-Histidinol + 2 NAD+ -> 3 H+ + L-Histidine + 2 NADH in the cytosol. Histidinol dehydrogenase, cytosol (EC 1.1.1.23), encoded by NCJNGA_04901.
- L-Histidine -> Ammonium + Urocanate in the cytosol. Histidase r (EC 4.3.1.3), encoded by NCJNGA_02076.
- H2O + Urocanate -> 4-Imidazolone-5-propanoate in the cytosol. Urocanase (EC 4.2.1.49), encoded by NCJNGA_02077.
- 4-Imidazolone-5-propanoate + H2O -> N-Formimidoyl-L-glutamate in the cytosol. Imidazolonepropionase (EC 3.5.2.7), encoded by NCJNGA_02080.
- N-Formimidoyl-L-glutamate + H2O -> N-Formyl-L-glutamate + Ammonium in the cytosol. N formimino L glutamate inimohydrolase, encoded by NCJNGA_02082.
- H2O + N-Formyl-L-glutamate -> Formate + L-Glutamate in the cytosol. N Formyl L glutamate amidohydrolase, encoded by NCJNGA_02081.
- H2O + L-Histidinol + 2 NAD+ -> 3 H+ + L-Histidine + 2 NADH in the cytosol. Histidinol dehydrogenase (EC 1.1.1.23), encoded by NCJNGA_04901.